AGORA2 Staphylococcus aureus M1076: Transport, extracellular (part 1 of 2)
Organism: Staphylococcus aureus M1076
190 reactions and 146 genes.

- 2-Oxobutanoate [extracellular space] + H+ [extracellular space] <=> 2-Oxobutanoate [cytosol] + H+ [cytosol]. 2-Oxobutanoate transport via proton symport, reversible, no gene assigned.
- Acetaldehyde [extracellular space] <=> Acetaldehyde [cytosol]. Acetaldehyde Reversible Transport, no gene assigned. MetaNetX MNXR95212.
- N-acetyl-D-glucosamine [extracellular space] + Phosphoenolpyruvate [cytosol] => N-acetyl-D-glucosamine 6-phosphate(2-) [cytosol] + Pyruvate [cytosol]. N-Acetyl-D-glucosamine transport via PEP:Pyr PTS (EC 2.7.1.69), encoded by (U5I_RS16685 or U5I_RS10485) and (U5I_RS16685 or U5I_RS10485) and U5I_RS07040 and unknown gene. MetaNetX MNXR81468.
- N-acetylneuraminate [extracellular space] + ATP [cytosol] + H2O [cytosol] => N-acetylneuraminate [cytosol] + ADP [cytosol] + H+ [cytosol] + phosphate [cytosol]. N-acetylneuraminic acid uptake via ABC transporter, no gene assigned.
- (R)-Acetoin [extracellular space] <=> (R)-Acetoin [cytosol]. R acetoin diffusion, no gene assigned.
- Acetate [extracellular space] <=> Acetate [cytosol]. acetate transporter, no gene assigned.
- Adenosine [extracellular space] + H+ [extracellular space] <=> Adenosine [cytosol] + H+ [cytosol]. Adenosine Transport Cnt3, encoded by U5I_RS04385. MetaNetX MNXR491.
- 2-Oxoglutarate [extracellular space] + H+ [extracellular space] <=> 2-Oxoglutarate [cytosol] + H+ [cytosol]. 2-oxoglutarate reversible transport via symport, encoded by U5I_RS15335. MetaNetX MNXR599.
- L-alanyl-L-aspartate [extracellular space] + ATP [cytosol] + H2O [cytosol] => ADP [cytosol] + L-alanyl-L-aspartate [cytosol] + H+ [cytosol] + phosphate [cytosol]. L-alanyl-L-aspartate transport via ABC system, encoded by (U5I_RS06575 or U5I_RS06595) or (U5I_RS06605 or U5I_RS06565) or (U5I_RS06590 or U5I_RS06570) or U5I_RS14220 or (U5I_RS06585 or U5I_RS06580 or U5I_RS16545). MetaNetX MNXR66728.
- L-alanyl-L-glutamine [extracellular space] + ATP [cytosol] + H2O [cytosol] => ADP [cytosol] + L-alanyl-L-glutamine [cytosol] + H+ [cytosol] + phosphate [cytosol]. L-alanyl-L-glutamine transport via ABC system, encoded by (U5I_RS06575 or U5I_RS06595) or (U5I_RS06565 or U5I_RS06605) or (U5I_RS06570 or U5I_RS06590) or U5I_RS14220 or (U5I_RS06585 or U5I_RS06580 or U5I_RS16545). MetaNetX MNXR66733.
- L-alanyl-L-glutamate [extracellular space] + ATP [cytosol] + H2O [cytosol] => ADP [cytosol] + L-alanyl-L-glutamate [cytosol] + H+ [cytosol] + phosphate [cytosol]. L-alanyl-L-glutamate transport via ABC system, encoded by (U5I_RS06575 or U5I_RS06595) or (U5I_RS06565 or U5I_RS06605) or (U5I_RS06570 or U5I_RS06590) or U5I_RS14220 or (U5I_RS16545 or U5I_RS06585 or U5I_RS06580). MetaNetX MNXR27782.
- L-alanylglycine [extracellular space] + ATP [cytosol] + H2O [cytosol] => ADP [cytosol] + L-alanylglycine [cytosol] + H+ [cytosol] + phosphate [cytosol]. L-alanylglycine transport via ABC system, encoded by (U5I_RS06595 or U5I_RS06575) or (U5I_RS06565 or U5I_RS06605) or (U5I_RS06570 or U5I_RS06590) or U5I_RS14220 or (U5I_RS06580 or U5I_RS06585 or U5I_RS16545). MetaNetX MNXR66734.
- L-alanyl-L-histidine [extracellular space] + ATP [cytosol] + H2O [cytosol] => ADP [cytosol] + L-alanyl-L-histidine [cytosol] + H+ [cytosol] + phosphate [cytosol]. L-alanyl-L-histidine transport via ABC system, encoded by (U5I_RS06575 or U5I_RS06595) or (U5I_RS06565 or U5I_RS06605) or (U5I_RS06570 or U5I_RS06590) or U5I_RS14220 or (U5I_RS06580 or U5I_RS06585 or U5I_RS16545). MetaNetX MNXR66735.
- L-alanyl-L-leucine [extracellular space] + ATP [cytosol] + H2O [cytosol] => ADP [cytosol] + L-alanyl-L-leucine [cytosol] + H+ [cytosol] + phosphate [cytosol]. L-alanyl-L-leucine transport via ABC system, encoded by (U5I_RS06575 or U5I_RS06595) or (U5I_RS06605 or U5I_RS06565) or (U5I_RS06570 or U5I_RS06590) or U5I_RS14220 or (U5I_RS16545 or U5I_RS06580 or U5I_RS06585). MetaNetX MNXR66736.
- L-alanine [extracellular space] <=> L-alanine [cytosol]. Transport of Alanine via Pat4, encoded by 1158464.3.1248.peg or 1158464.3.1971.peg.
- L-alanyl-L-threonine [extracellular space] + ATP [cytosol] + H2O [cytosol] => ADP [cytosol] + L-alanyl-L-threonine [cytosol] + H+ [cytosol] + phosphate [cytosol]. L-alanyl-L-threonine transport via ABC system, encoded by (U5I_RS06575 or U5I_RS06595) or (U5I_RS06565 or U5I_RS06605) or (U5I_RS06590 or U5I_RS06570) or U5I_RS14220 or (U5I_RS06580 or U5I_RS06585 or U5I_RS16545). MetaNetX MNXR79909.
- L-alanine [extracellular space] + H+ [extracellular space] => L-alanine [cytosol] + H+ [cytosol]. L-alanine transport in via proton symport, encoded by U5I_RS08395.
- L-alanine [extracellular space] + Sodium [extracellular space] => L-alanine [cytosol] + Sodium [cytosol]. Alanine-Sodium Symporter, encoded by U5I_RS06690. MetaNetX MNXR95692.
- Arbutin [extracellular space] + Phosphoenolpyruvate [cytosol] => Arbutin 6-phosphate [cytosol] + Pyruvate [cytosol]. arbutin transport via PEP:Pyr PTS, encoded by U5I_RS07040 and unknown genes. MetaNetX MNXR27756.
- L-arabinose [extracellular space] + ATP [cytosol] + H2O [cytosol] => ADP [cytosol] + L-arabinose [cytosol] + H+ [cytosol] + phosphate [cytosol]. L-arabinose transport via ABC system (EC 3.6.3.17), encoded by U5I_RS16430. MetaNetX MNXR774.
- L-arginine [extracellular space] + ATP [cytosol] + H2O [cytosol] => ADP [cytosol] + L-arginine [cytosol] + H+ [cytosol] + phosphate [cytosol]. L-arginine transport via ABC system (EC 3.6.3.21), encoded by 1158464.3.1404_30.peg. MetaNetX MNXR785.
- L-arginine [extracellular space] + Ornithine [cytosol] <=> L-arginine [cytosol] + Ornithine [extracellular space]. Y+Lat2 Utilized Transport, encoded by 1158464.3.2165.peg or 1158464.3.2309.peg or 1158464.3.659.peg. MetaNetX MNXR30738.
- Arsenobetaine [extracellular space] + ATP [cytosol] + H2O [cytosol] => ADP [cytosol] + Arsenobetaine [cytosol] + H+ [cytosol] + phosphate [cytosol]. arsenobetaine transport in via ABC system, encoded by unknown gene and U5I_RS05370 and unknown gene. MetaNetX MNXR79898.
- Arsenobetaine [extracellular space] + H+ [extracellular space] <=> Arsenobetaine [cytosol] + H+ [cytosol]. arsenobetaine transport in via proton symport, encoded by U5I_RS08360 or U5I_RS12860. MetaNetX MNXR79899.
- arsenite [extracellular space] <=> arsenite [cytosol]. arsenite transport via diffusion, encoded by U5I_RS10710. MetaNetX MNXR854.
- arsenate [extracellular space] <=> arsenate [cytosol]. Arsenate transport via permease, encoded by U5I_RS10710. MetaNetX MNXR66725.
- L-aspartate [extracellular space] + H+ [extracellular space] <=> L-aspartate [cytosol] + H+ [cytosol]. L-aspartate reversible transport via proton symport, encoded by U5I_RS13810. MetaNetX MNXR873.
- ATP [cytosol] + Biotin [extracellular space] + H2O [cytosol] => ADP [cytosol] + Biotin [cytosol] + H+ [cytosol] + phosphate [cytosol]. Biotin transport via ABC system, no gene assigned. MetaNetX MNXR27598.
- Benzamide [extracellular space] + H+ [extracellular space] <=> Benzamide [cytosol] + H+ [cytosol]. Benzamide transport via proton symport, no gene assigned.
- benzoate [cytosol] => benzoate [extracellular space]. beta-glucuronidase reaction product export Benzoate, no gene assigned.
- calcium(2+) [extracellular space] + H+ [cytosol] => calcium(2+) [cytosol] + H+ [extracellular space]. Calcium transport via proton antiport, irreversible, no gene assigned. MetaNetX MNXR1036.
- ATP [cytosol] + Cadmium [cytosol] + H2O [cytosol] => ADP [cytosol] + Cadmium [extracellular space] + H+ [cytosol] + phosphate [cytosol]. cadmium transport out via ABC system (EC 3.6.3.3, 3.6.3.46), encoded by U5I_RS14655. MetaNetX MNXR19981.
- ATP [cytosol] + L-cysteinylglycine [extracellular space] + H2O [cytosol] => ADP [cytosol] + L-cysteinylglycine [cytosol] + H+ [cytosol] + phosphate [cytosol]. L-cysteinylglycine transport via ABC system, encoded by (U5I_RS06575 or U5I_RS06595) or (U5I_RS06605 or U5I_RS06565) or (U5I_RS06570 or U5I_RS06590) or U5I_RS14220 or (U5I_RS06580 or U5I_RS06585 or U5I_RS16545). MetaNetX MNXR1130.
- ATP [cytosol] + Choline [extracellular space] + H2O [cytosol] => ADP [cytosol] + Choline [cytosol] + H+ [cytosol] + phosphate [cytosol]. choline transport via ABC system, encoded by (U5I_RS14125 and U5I_RS14120 and U5I_RS14130 and U5I_RS14115) or U5I_RS05375. MetaNetX MNXR1145.
- Choline [extracellular space] + H+ [extracellular space] <=> Choline [cytosol] + H+ [cytosol]. choline transport via proton symport, reversible, encoded by U5I_RS14940. MetaNetX MNXR1146.
- ATP [cytosol] + Choline sulfate [extracellular space] + H2O [cytosol] => ADP [cytosol] + Choline sulfate [cytosol] + H+ [cytosol] + phosphate [cytosol]. Choline ABC transport, encoded by U5I_RS14115 and U5I_RS14130 and U5I_RS14125 and U5I_RS14120. MetaNetX MNXR1157.
- CO2 [extracellular space] <=> CO2 [cytosol]. CO2 Transporter via Diffusion, no gene assigned. MetaNetX MNXR96810.
- Co2+ [cytosol] <=> Co2+ [extracellular space]. cobalt transport in/out via permease (no H+), encoded by U5I_RS13630 or U5I_RS13780. MetaNetX MNXR82021.
- ATP [cytosol] + L-Carnitine [extracellular space] + H2O [cytosol] => ADP [cytosol] + L-Carnitine [cytosol] + H+ [cytosol] + phosphate [cytosol]. L-carnitine transport via ABC system, encoded by U5I_RS14125 and U5I_RS14120 and U5I_RS14115 and U5I_RS14130. MetaNetX MNXR93923.
- ATP [cytosol] + crotonobetaine [extracellular space] + H2O [cytosol] => ADP [cytosol] + crotonobetaine [cytosol] + H+ [cytosol] + phosphate [cytosol]. Crotono-betaine ABC transport, encoded by unknown gene and U5I_RS05370 and unknown gene. MetaNetX MNXR1315.
- ATP [cytosol] + L-cysteine [extracellular space] + H2O [cytosol] => ADP [cytosol] + L-cysteine [cytosol] + H+ [cytosol] + phosphate [cytosol]. L-cysteine transport via ABC system (EC 3.6.3.21), encoded by U5I_RS13960. MetaNetX MNXR1366.
- Cytidine [extracellular space] + H+ [extracellular space] => Cytidine [cytosol] + H+ [cytosol]. cytidine transport in via proton symport, encoded by U5I_RS04385. MetaNetX MNXR97044.
- Cytidine [extracellular space] + Sodium [extracellular space] => Cytidine [cytosol] + Sodium [cytosol]. Cytidine Transport in via Sodium Symport, encoded by U5I_RS16915. MetaNetX MNXR97045.
- Diacetyl [cytosol] + H+ [extracellular space] => Diacetyl [extracellular space] + H+ [cytosol]. diacetyl transport out via proton antiport, no gene assigned.
- 2-deoxyadenosine [extracellular space] + H+ [extracellular space] <=> 2-deoxyadenosine [cytosol] + H+ [cytosol]. deoxyadenosine transport in via proton symport reversible, encoded by U5I_RS04385 and unknown gene. MetaNetX MNXR1406.
- D-alanine [extracellular space] + H+ [extracellular space] <=> D-alanine [cytosol] + H+ [cytosol]. D-Alanine Transport via Proton Symport, encoded by (U5I_RS14080 or U5I_RS10340) or U5I_RS08395 or (unknown gene and (U5I_RS14080 or U5I_RS10340)). MetaNetX MNXR97135.
- Deoxycytidine [extracellular space] + H+ [extracellular space] <=> Deoxycytidine [cytosol] + H+ [cytosol]. deoxycytidine transport in via proton symport reversible, encoded by U5I_RS04385. MetaNetX MNXR1480.
- ATP [cytosol] + Gemcitabine [extracellular space] + H2O [cytosol] => ADP [cytosol] + Gemcitabine [cytosol] + H+ [cytosol] + phosphate [cytosol]. Gemcitabine (2,2-difluorodeoxycytidine) Purine nucleoside ABC transporter, no gene assigned.
- 2,2-Difluorodeoxyuridine [cytosol] => 2,2-Difluorodeoxyuridine [extracellular space]. 2,2-Difluorodeoxyuridine export, no gene assigned.
- Deoxyguanosine [extracellular space] + H+ [extracellular space] => Deoxyguanosine [cytosol] + H+ [cytosol]. deoxyguanosine transport in via proton symport, encoded by U5I_RS04385. MetaNetX MNXR1529.
- Deoxyinosine [extracellular space] + H+ [extracellular space] => Deoxyinosine [cytosol] + H+ [cytosol]. deoxyinosine transport in via proton symport, encoded by U5I_RS04385. MetaNetX MNXR1603.
- ATP [cytosol] + 2-deoxy-D-ribose [extracellular space] + H2O [cytosol] => ADP [cytosol] + 2-deoxy-D-ribose [cytosol] + H+ [cytosol] + phosphate [cytosol]. Deoxyribose transport via ABC system, encoded by U5I_RS16705 and unknown genes. MetaNetX MNXR53371.
- H+ [extracellular space] + D-serine [extracellular space] <=> H+ [cytosol] + D-serine [cytosol]. d_Serine transport via proton symport, encoded by U5I_RS10340 or U5I_RS14080. MetaNetX MNXR1803.
- Deoxyuridine [extracellular space] + H+ [extracellular space] => Deoxyuridine [cytosol] + H+ [cytosol]. deoxyuridine transport in via proton symport, encoded by U5I_RS04385. MetaNetX MNXR1815.
- H+ [extracellular space] + D-lactate [extracellular space] <=> H+ [cytosol] + D-lactate [cytosol]. D-Lactate Transport via Proton Symport, no gene assigned. MetaNetX MNXR97838.
- Ethanol [extracellular space] + H+ [extracellular space] <=> Ethanol [cytosol] + H+ [cytosol]. ethanol reversible transport via proton symport, no gene assigned.
- L-Fucose 1-phosphate [extracellular space] + 2 phosphate [cytosol] <=> L-Fucose 1-phosphate [cytosol] + 2 phosphate [extracellular space]. Fucose 1-phosphate transport via phosphate antiport, encoded by U5I_RS16470. MetaNetX MNXR2335.
- ATP [cytosol] + Fe2+ [extracellular space] + H2O [cytosol] => ADP [cytosol] + Fe2+ [cytosol] + H+ [cytosol] + phosphate [cytosol]. iron (II) transport via ABC system, encoded by U5I_RS14785 or U5I_RS14620. MetaNetX MNXR2211.
- ATP [cytosol] + Fe3+ [extracellular space] + H2O [cytosol] => ADP [cytosol] + Fe3+ [cytosol] + H+ [cytosol] + phosphate [cytosol]. iron (III) transport via ABC system (EC 3.6.3.30), no gene assigned. MetaNetX MNXR2227.
- Fe3+ [extracellular space] => Fe3+ [cytosol]. iron III transport, encoded by U5I_RS17060 and U5I_RS17065. MetaNetX MNXR2228.
- ATP [cytosol] + Ferrichrome [extracellular space] + H2O [cytosol] => ADP [cytosol] + Ferrichrome [cytosol] + H+ [cytosol] + phosphate [cytosol]. Ferrichrome transport via ABC module, encoded by (U5I_RS05440 and (U5I_RS05425 or U5I_RS05430) and U5I_RS05435) or (unknown gene and U5I_RS05010 and unknown genes or (U5I_RS12815 and U5I_RS12810) or (U5I_RS06810 or U5I_RS12820 or U5I_RS15945). MetaNetX MNXR2233.
- ATP [cytosol] + 2 Citrate [extracellular space] + Fe3+ [extracellular space] + H2O [cytosol] => ADP [cytosol] + 2 Citrate [cytosol] + Fe3+ [cytosol] + H+ [cytosol] + phosphate [cytosol]. iron (III) dicitrate transport via ABC system, encoded by U5I_RS04830. MetaNetX MNXR2236.
- ATP [cytosol] + Folate [cytosol] + H2O [cytosol] => ADP [cytosol] + Folate [extracellular space] + H+ [cytosol] + phosphate [cytosol]. Folate Transport by ABCa11, encoded by 1158464.3.1757_27.peg.
- Formate [extracellular space] + H+ [extracellular space] <=> Formate [cytosol] + H+ [cytosol]. formate transport in via proton symport, encoded by U5I_RS13905 or U5I_RS16875. MetaNetX MNXR2278.
- D-Fructose [extracellular space] + Phosphoenolpyruvate [cytosol] => D-Fructose 1-phosphate [cytosol] + Pyruvate [cytosol]. D-fructose transport via PEP:Pyr PTS, encoded by U5I_RS05265 and unknown gene and U5I_RS05265 and U5I_RS05265 and U5I_RS07040. MetaNetX MNXR82881.
- D-Glucose 6-phosphate [extracellular space] + 2 phosphate [cytosol] => D-Glucose 6-phosphate [cytosol] + 2 phosphate [extracellular space]. Glucose-6-phosphate transport via phosphate antiport, encoded by U5I_RS16470. MetaNetX MNXR69086.
- galactitol [extracellular space] + Phosphoenolpyruvate [cytosol] => Galactitol 1-phosphate [cytosol] + Pyruvate [cytosol]. Galactitol transport via PEP:Pyr PTS, encoded by U5I_RS07040 and U5I_RS16595 and unknown gene and U5I_RS16585 and U5I_RS16590. MetaNetX MNXR2532.
- ATP [cytosol] + D-Galactose [extracellular space] + H2O [cytosol] => ADP [cytosol] + D-Galactose [cytosol] + H+ [cytosol] + phosphate [cytosol]. D-galactose transport via ABC system (EC 3.6.3.17), no gene assigned. MetaNetX MNXR50923.
- D-Glucosamine [extracellular space] + Phosphoenolpyruvate [cytosol] => D-Glucosamine 6-phosphate [cytosol] + Pyruvate [cytosol]. D-glucosamine transport via PEP:Pyr PTS, encoded by unknown gene and U5I_RS07040. MetaNetX MNXR2545.
- ATP [cytosol] + gamma-butyrobetaine [extracellular space] + H2O [cytosol] => ADP [cytosol] + gamma-butyrobetaine [cytosol] + H+ [cytosol] + phosphate [cytosol]. gbbtn[c] ABC transport, encoded by unknown gene and U5I_RS05370 and unknown gene. MetaNetX MNXR93926.
- D-gluconate [extracellular space] + H+ [extracellular space] <=> D-gluconate [cytosol] + H+ [cytosol]. D-gluconate transport via proton symport, reversible, encoded by U5I_RS14395. MetaNetX MNXR2667.
- ATP [cytosol] + D-glucose [extracellular space] + H2O [cytosol] => ADP [cytosol] + D-glucose [cytosol] + H+ [cytosol] + phosphate [cytosol]. D-glucose transport via ABC system (EC 3.6.3.17), encoded by U5I_RS16430. MetaNetX MNXR93922.
- D-glucose [extracellular space] + Phosphoenolpyruvate [cytosol] => D-Glucose 6-phosphate [cytosol] + Pyruvate [cytosol]. D-glucose transport via PEP:Pyr PTS, encoded by ((U5I_RS14560 or U5I_RS16310) and (U5I_RS16310 or U5I_RS14560 or U5I_RS08715) and (U5I_RS16310 or U5I_RS14560)) or ((U5I_RS14560 or U5I_RS16310) and unknown gene and (U5I_RS14560 or U5I_RS08715 or U5I_RS16310) and U5I_RS07040 and (U5I_RS14560 or U5I_RS16310)) or (U5I_RS16570 and U5I_RS16570). MetaNetX MNXR93928.
- ATP [cytosol] + L-glutamine [extracellular space] + H2O [cytosol] => ADP [cytosol] + L-glutamine [cytosol] + H+ [cytosol] + phosphate [cytosol]. L-glutamine transport via ABC system (EC 3.6.3.21), encoded by 1158464.3.1403_24.peg. MetaNetX MNXR2704.
- ATP [cytosol] + L-glutamate [extracellular space] + H2O [cytosol] => ADP [cytosol] + L-glutamate [cytosol] + H+ [cytosol] + phosphate [cytosol]. L-glutamate transport via ABC system (EC 3.6.3.21), encoded by U5I_RS11155. MetaNetX MNXR39726.
- L-glutamate [extracellular space] + H+ [extracellular space] <=> L-glutamate [cytosol] + H+ [cytosol]. L-glutamate transport via proton symport, reversible, encoded by U5I_RS13810. MetaNetX MNXR31615.
- ATP [cytosol] + Glycyl-L-asparagine [extracellular space] + H2O [cytosol] => ADP [cytosol] + Glycyl-L-asparagine [cytosol] + H+ [cytosol] + phosphate [cytosol]. Glycyl-L-asparagine transport via ABC system, encoded by (U5I_RS06575 or U5I_RS06595) or (U5I_RS06605 or U5I_RS06565) or (U5I_RS06590 or U5I_RS06570) or U5I_RS14220 or (U5I_RS06580 or U5I_RS06585 or U5I_RS16545). MetaNetX MNXR66738.
- ATP [cytosol] + Glycyl-L-aspartate [extracellular space] + H2O [cytosol] => ADP [cytosol] + Glycyl-L-aspartate [cytosol] + H+ [cytosol] + phosphate [cytosol]. Glycyl-L-aspartate transport via ABC system, encoded by (U5I_RS06575 or U5I_RS06595) or (U5I_RS06565 or U5I_RS06605) or (U5I_RS06570 or U5I_RS06590) or U5I_RS14220 or (U5I_RS16545 or U5I_RS06580 or U5I_RS06585). MetaNetX MNXR66732.
- ATP [cytosol] + glycine betaine [extracellular space] + H2O [cytosol] => ADP [cytosol] + glycine betaine [cytosol] + H+ [cytosol] + phosphate [cytosol]. Glycine betaine transport via ABC system, encoded by unknown genes and U5I_RS05370) or U5I_RS05370. MetaNetX MNXR2744.
- glycine betaine [extracellular space] + H+ [extracellular space] <=> glycine betaine [cytosol] + H+ [cytosol]. Glycine betaine transport via proton symport, reversible, encoded by U5I_RS08360 or U5I_RS12860. MetaNetX MNXR2745.
- Glycerol 3-phosphate [extracellular space] + H+ [extracellular space] => Glycerol 3-phosphate [cytosol] + H+ [cytosol]. glycerol-3-phosphate transport in via proton symport irreversible, encoded by U5I_RS17030.
- ATP [cytosol] + Gly-Cys [extracellular space] + H2O [cytosol] => ADP [cytosol] + Gly-Cys [cytosol] + H+ [cytosol] + phosphate [cytosol]. Gly-Cys ABC transporter, encoded by (U5I_RS06575 or U5I_RS06595) or (U5I_RS06565 or U5I_RS06605) or (U5I_RS06570 or U5I_RS06590) or U5I_RS14220 or (U5I_RS16545 or U5I_RS06585 or U5I_RS06580). MetaNetX MNXR29608.
- Glycerol [cytosol] <=> Glycerol [extracellular space]. Glycerol Transport via Channel, encoded by U5I_RS08105. MetaNetX MNXR100343.
- ATP [cytosol] + Glycyl-L-glutamine [extracellular space] + H2O [cytosol] => ADP [cytosol] + Glycyl-L-glutamine [cytosol] + H+ [cytosol] + phosphate [cytosol]. Glycyl-L-glutamine transport via ABC system, encoded by (U5I_RS06575 or U5I_RS06595) or (U5I_RS06605 or U5I_RS06565) or (U5I_RS06590 or U5I_RS06570) or U5I_RS14220 or (U5I_RS06585 or U5I_RS06580 or U5I_RS16545). MetaNetX MNXR66739.
- ATP [cytosol] + Glycyl-L-glutamate [extracellular space] + H2O [cytosol] => ADP [cytosol] + Glycyl-L-glutamate [cytosol] + H+ [cytosol] + phosphate [cytosol]. Glycyl-L-glutamate transport via ABC system, encoded by (U5I_RS06595 or U5I_RS06575) or (U5I_RS06605 or U5I_RS06565) or (U5I_RS06590 or U5I_RS06570) or U5I_RS14220 or (U5I_RS16545 or U5I_RS06580 or U5I_RS06585). MetaNetX MNXR66729.
- Glycylleucine [extracellular space] + H+ [extracellular space] => Glycylleucine [cytosol] + H+ [cytosol]. Transport of Glycylleucine by the Apical Pept1 Amino Acid Transporters, encoded by (U5I_RS06595 or U5I_RS06575) or (U5I_RS06605 or U5I_RS06565) or (U5I_RS06570 or U5I_RS06590) or U5I_RS14220 or (U5I_RS16545 or U5I_RS06580 or U5I_RS06585). MetaNetX MNXR100350.
- ATP [cytosol] + Glycyl-L-methionine [extracellular space] + H2O [cytosol] => ADP [cytosol] + Glycyl-L-methionine [cytosol] + H+ [cytosol] + phosphate [cytosol]. Glycyl-L-methionine transport via ABC system, encoded by (U5I_RS06595 or U5I_RS06575) or (U5I_RS06565 or U5I_RS06605) or (U5I_RS06590 or U5I_RS06570) or U5I_RS14220 or (U5I_RS06580 or U5I_RS06585 or U5I_RS16545). MetaNetX MNXR66730.
- ATP [cytosol] + Glycylphenylalanine [extracellular space] + H2O [cytosol] => ADP [cytosol] + Glycylphenylalanine [cytosol] + H+ [cytosol] + phosphate [cytosol]. Glycyl-L-phenylalanine transport via ABC system, encoded by (U5I_RS06575 or U5I_RS06595) or (U5I_RS06605 or U5I_RS06565) or (U5I_RS06590 or U5I_RS06570) or U5I_RS14220 or (U5I_RS16545 or U5I_RS06580 or U5I_RS06585). MetaNetX MNXR29610.